Others in Roseomonas mucosa ATCC BAA-692
Subsystem of AGORA 1.03 Roseomonas mucosa ATCC BAA-692, a genome-scale metabolic model of Roseomonas mucosa ATCC BAA-692. It holds 4 reactions and 11 genes.

1. NG,NG-Dimethyl-L-arginine dimethylamidohydrolase (DMLARGAH)
   NG,NG-Dimethyl-L-arginine + H2O <-> L-citrulline + Dimethylamine  (cytosol)
   Genes: g.242544.CDS.4

2. Malonate decarboxylase (MALDC)
   Malonate + H+ -> acetate + CO2  (cytosol)
   Genes: g.242544.CDS.3191 and g.242544.CDS.3460 and g.242544.CDS.3836 and g.242544.CDS.3217 and g.242544.CDS.3783 and g.242544.CDS.3577 and g.242544.CDS.3781

3. NADPH protein-disulfide oxidoreductase (PRODTHLOX)
   NADP+ + Protein dithiol <-> H+ + NADPH + Protein disulfide  (cytosol)
   Genes: g.242544.CDS.743

4. Peptide-methionine thioredoxin-disulfide S-oxidoreductase (TRDOXOX)
   H2O + Peptide-L-methionine + Oxidized thioredoxin <-> Peptide-L-methionine (R)-S-oxide + Reduced thioredoxin  (cytosol)
   Genes: g.242544.CDS.91 or g.242544.CDS.1036

Genes: g.242544.CDS.4, g.242544.CDS.3191, g.242544.CDS.3460, g.242544.CDS.3836, g.242544.CDS.3217, g.242544.CDS.3783, g.242544.CDS.3577, g.242544.CDS.3781, g.242544.CDS.743, g.242544.CDS.91, g.242544.CDS.1036